pl1_transposed_filled_constrained (YahyaFarooqi/AntiGEM): Arginine and proline metabolism
Organism: Bacillus subtilis subsp. subtilis str. 168
10 reactions and 15 genes.
The model file names no subsystems; reactions are grouped by the subsystem or pathway that their identifiers have in BiGG, VMH, KEGG or MetaCyc, so a group may be only a fragment of its pathway.

- N-Acetyl-L-glutamate + ATP → N-Acetyl-L-glutamyl 5-phosphate + ADP in the cytosol. Acetylglutamate kinase (EC 2.7.2.8), encoded by argB [BSU11210].
- N-Acetyl-L-glutamate 5-semialdehyde + NADP+ + Phosphate ⇌ N-Acetyl-L-glutamyl 5-phosphate + H+ + NADPH in the cytosol. N-acetyl-g-glutamyl-phosphate reductase (EC 1.2.1.38), encoded by argC [BSU11190].
- N2-Acetyl-L-ornithine + 2-Oxoglutarate ⇌ N-Acetyl-L-glutamate 5-semialdehyde + L-Glutamate in the cytosol. Acetylornithine transaminase (EC 2.6.1.11), encoded by argD [BSU11220].
- ATP + L-Glutamate → ADP + L-Glutamate 5-phosphate in the cytosol. Glutamate 5-kinase (EC 2.7.2.11), encoded by proB [BSU13120] or proJ [BSU18470].
- L-Glutamate 5-phosphate + H+ + NADPH → L-Glutamate 5-semialdehyde + NADP+ + Phosphate in the cytosol. Glutamate-5-semialdehyde dehydrogenase (EC 1.2.1.41), encoded by proA [BSU13130].
- L-Glutamate 5-semialdehyde ⇌ 1-Pyrroline-5-carboxylate + H2O + H+ in the cytosol. L-glutamate 5-semialdehyde dehydratase (spontaneous), no gene assigned.
- 1-Pyrroline-5-carboxylate + 2 H+ + NADPH → NADP+ + L-Proline in the cytosol. Pyrroline-5-carboxylate reductase (EC 1.5.1.2), encoded by proCC [BSU12910] or proH [BSU18480] or proI [BSU23800].
- L-Aspartate + ATP + L-Citrulline ⇌ AMP + N(omega)-(L-Arginino)succinate + H+ + Diphosphate in the cytosol. Argininosuccinate synthase (EC 6.3.4.5), encoded by argG [BSU29450].
- N(omega)-(L-Arginino)succinate ⇌ L-Arginine + Fumarate in the cytosol. Argininosuccinate lyase (EC 4.3.2.1), encoded by argH [BSU29440].
- 2 ATP + L-Glutamine + H2O + Bicarbonate → 2 ADP + Carbamoyl phosphate + L-Glutamate + 2 H+ + Phosphate in the cytosol. Carbamoyl-phosphate synthase (glutamine-hydrolysing) (EC 6.3.5.5), encoded by (carA [BSU11230] and carB [BSU11240]) or (pyrAA [BSU15510] and pyrAB [BSU15520]).

Genes: argB, argD, argH, argG, argC, carA, carB, pyrAA, pyrAB, proA, proB, proJ, proCC, proH, proI